Glycerophospholipid Metabolism in Escherichia coli str. K-12 substr. MG1655 (part 2 of 2)
Subsystem of _temp (cnapy-org/metabolic-pathway-maps), a genome-scale metabolic model of Escherichia coli str. K-12 substr. MG1655. It holds 246 reactions and 24 genes.

124. Lysophospholipase L2 (2-acylglycerophosphotidate, n-C18:0), EC 3.1.1.5
   2-octadecanoyl-sn-glycerol 3-phosphate => Glycerol 3-phosphate + Octadecanoate (n-C18:0)  (cytosol)
   Genes: pldB [b3825]

125. Lysophospholipase L2 (2-acylglycerophosphoglycerol, n-C12:0)
   2-Acyl-sn-glycero-3-phosphoglycerol (n-C12:0) => Dodecanoate (n-C12:0) + Glycerophosphoglycerol  (cytosol)
   Genes: pldB [b3825]

126. Phospholipase A2 (phosphatidylethanolamine, n-C12:0) (periplasm)
   H2O + Phosphatidylethanolamine (didodecanoyl, n-C12:0) => H+ + 1-Acyl-sn-glycero-3-phosphoethanolamine (n-C12:0) + Dodecanoate (n-C12:0)  (periplasm)
   Genes: pldA [b3821]

127. Lysophospholipase L1 (2-acylglycerophosphoethanolamine, n-C12:0) (periplasm)
   1-Acyl-sn-glycero-3-phosphoethanolamine (n-C12:0) + H2O => H+ + Sn-Glycero-3-phosphoethanolamine + Dodecanoate (n-C12:0)  (periplasm)
   Genes: tesA [b0494]

128. Phospholipase A2 (phosphatidylethanolamine, n-C16:0) (periplasm)
   Phosphatidylethanolamine (dihexadecanoyl, n-C16:0) + H2O => H+ + 1-Acyl-sn-glycero-3-phosphoethanolamine (n-C16:0) + Hexadecanoate (n-C16:0)  (periplasm)
   Genes: pldA [b3821]

129. Lysophospholipase L1 (2-acylglycerophosphoethanolamine, n-C16:0) (periplasm)
   H2O + 1-Acyl-sn-glycero-3-phosphoethanolamine (n-C16:0) => H+ + Hexadecanoate (n-C16:0) + Sn-Glycero-3-phosphoethanolamine  (periplasm)
   Genes: tesA [b0494]

130. Phospholipase A1 (phosphatidylethanolamine, n-C18:1) (periplasm)
   H2O + Phosphatidylethanolamine (dioctadec-11-enoyl, n-C18:1) => H+ + Octadecenoate (n-C18:1) + 2-Acyl-sn-glycero-3-phosphoethanolamine (n-C18:1)  (periplasm)
   Genes: pldA [b3821]

131. Phospholipase A1 (phosphatidylethanolamine, n-C16:1) (periplasm)
   Phosphatidylethanolamine (dihexadec-9enoyl, n-C16:1) + H2O => H+ + 2-Acyl-sn-glycero-3-phosphoethanolamine (n-C16:1) + Hexadecenoate (n-C16:1)  (periplasm)
   Genes: pldA [b3821]

132. Phospholipase A1 (phosphatidylethanolamine, n-C18:0) (periplasm), EC 3.1.1.32
   H2O + Phosphatidylethanolamine (dioctadecanoyl, n-C18:0) => H+ + Octadecanoate (n-C18:0) + 2-Acyl-sn-glycero-3-phosphoethanolamine (n-C18:0)  (periplasm)
   Genes: pldA [b3821]

133. Phospholipase A2 (phosphatidylethanolamine, n-C14:0) (periplasm)
   Phosphatidylethanolamine (ditetradecanoyl, n-C14:0) + H2O => 1-Acyl-sn-glycero-3-phosphoethanolamine (n-C14:0) + H+ + Tetradecanoate (n-C14:0)  (periplasm)
   Genes: pldA [b3821]

134. Lysophospholipase L1 (2-acylglycerophosphoethanolamine, n-C14:0) (periplasm)
   1-Acyl-sn-glycero-3-phosphoethanolamine (n-C14:0) + H2O => H+ + Sn-Glycero-3-phosphoethanolamine + Tetradecanoate (n-C14:0)  (periplasm)
   Genes: tesA [b0494]

135. Glycerophosphodiester phosphodiesterase (Glycerophosphoserine), EC 3.1.4.46
   Glycerophosphoserine + H2O => H+ + Glycerol 3-phosphate + L-Serine  (periplasm)
   Genes: glpQ [b2239]

136. Lysophospholipase L2 (2-acylglycerophosphoethanolamine, n-C18:1)
   2-Acyl-sn-glycero-3-phosphoethanolamine (n-C18:1) => Sn-Glycero-3-phosphoethanolamine + Octadecenoate (n-C18:1)  (cytosol)
   Genes: pldB [b3825]

137. Lysophospholipase L2 (2-acylglycerophosphoethanolamine, n-C18:0), EC 3.1.1.5
   2-Acyl-sn-glycero-3-phosphoethanolamine (n-C18:0) => Sn-Glycero-3-phosphoethanolamine + Octadecanoate (n-C18:0)  (cytosol)
   Genes: pldB [b3825]

138. Lysophospholipase L2 (2-acylglycerophosphotidate, n-C12:0), EC 3.1.1.5
   2-dodecanoyl-sn-glycerol 3-phosphate => Glycerol 3-phosphate + Dodecanoate (n-C12:0)  (cytosol)
   Genes: pldB [b3825]

139. Phospholipase A1 (phosphatidylethanolamine, n-C16:0) (periplasm), EC 3.1.1.32
   Phosphatidylethanolamine (dihexadecanoyl, n-C16:0) + H2O => H+ + 2-Acyl-sn-glycero-3-phosphoethanolamine (n-C16:0) + Hexadecanoate (n-C16:0)  (periplasm)
   Genes: pldA [b3821]

140. Phosphatidylglycerol phosphate phosphatase (periplasm, n-C14:1)
   Phosphatidylglycerophosphate (ditetradec-7-enoyl, n-C14:1) + H2O => Phosphate + Phosphatidylglycerol (ditetradec-7-enoyl, n-C14:1)  (periplasm)
   Genes: pgpA [b0418] or pgpB [b1278]

141. Phospholipase A1 (phosphatidylglycerol, n-C14:1) (periplasm)
   H2O + Phosphatidylglycerol (ditetradec-7-enoyl, n-C14:1) => H+ + 2-Acyl-sn-glycero-3-phosphoglycerol (n-C14:1) + Tetradecenoate (n-C14:1)  (periplasm)
   Genes: pldA [b3821]

142. Cardiolipin synthase (periplasmic, n-C14:1)
   2 Phosphatidylglycerol (ditetradec-7-enoyl, n-C14:1) <=> Glycerol + Cardiolipin (tetratetradec-7-enoyl, n-C14:1)  (periplasm)
   Genes: clsB [b0789] or clsA [b1249]

143. Cardiolipin hydrolase (periplasm, n-C14:1)
   H2O + Cardiolipin (tetratetradec-7-enoyl, n-C14:1) => H+ + Phosphatidylglycerol (ditetradec-7-enoyl, n-C14:1) + 1,2-ditetradec-7-enoyl-sn-glycerol 3-phosphate  (periplasm)

144. Phospholipase A1 (phosphatidate, n-C14:1) (periplasm), EC 3.1.1.32
   H2O + 1,2-ditetradec-7-enoyl-sn-glycerol 3-phosphate => 2-tetradec-7-enoyl-sn-glycerol 3-phosphate + Tetradecenoate (n-C14:1)  (periplasm)
   Genes: pldA [b3821]

145. Phospholipase A2 (phosphatidate, n-C14:1) (periplasm), EC 3.1.1.4
   H2O + 1,2-ditetradec-7-enoyl-sn-glycerol 3-phosphate => H+ + 1-tetradec-7-enoyl-sn-glycerol 3-phosphate + Tetradecenoate (n-C14:1)  (periplasm)
   Genes: pldA [b3821]

146. Lysophospholipase L1 (2-acylglycerophosphotidate, n-C14:1) (periplasm), EC 3.1.1.5
   H2O + 1-tetradec-7-enoyl-sn-glycerol 3-phosphate => H+ + Glycerol 3-phosphate + Tetradecenoate (n-C14:1)  (periplasm)
   Genes: tesA [b0494]

147. Phosphatidate phosphatase (periplasmic, n-C14:1)
   H2O + 1,2-ditetradec-7-enoyl-sn-glycerol 3-phosphate => 1,2-Diacyl-sn-glycerol (ditetradec-7-enoyl, n-C14:1) + Phosphate  (periplasm)
   Genes: pgpB [b1278]

148. Phospholipase A2 (phosphatidylglycerol, n-C14:1) (periplasm)
   H2O + Phosphatidylglycerol (ditetradec-7-enoyl, n-C14:1) => H+ + 1-Acyl-sn-glycero-3-phosphoglycerol (n-C14:1) + Tetradecenoate (n-C14:1)  (periplasm)
   Genes: pldA [b3821]

149. Lysophospholipase L1 (2-acylglycerophosphoglycerol, n-C14:1) (periplasm)
   H2O + 1-Acyl-sn-glycero-3-phosphoglycerol (n-C14:1) => H+ + Glycerophosphoglycerol + Tetradecenoate (n-C14:1)  (periplasm)
   Genes: tesA [b0494]

150. Glycerophosphodiester phosphodiesterase (Glycerophosphoglycerol), EC 3.1.4.46
   H2O + Glycerophosphoglycerol => Glycerol + H+ + Glycerol 3-phosphate  (periplasm)
   Genes: glpQ [b2239]

151. Cardiolipin synthase (periplasmic, n-C12:0)
   2 Phosphatidylglycerol (didodecanoyl, n-C12:0) <=> Glycerol + Cardiolipin (tetradodecanoyl, n-C12:0)  (periplasm)
   Genes: clsB [b0789] or clsA [b1249]

152. Cardiolipin hydrolase (periplasm, n-C12:0)
   H2O + Cardiolipin (tetradodecanoyl, n-C12:0) => H+ + 1,2-didodecanoyl-sn-glycerol 3-phosphate + Phosphatidylglycerol (didodecanoyl, n-C12:0)  (periplasm)

153. Phospholipase A1 (phosphatidate, n-C12:0) (periplasm), EC 3.1.1.32
   1,2-didodecanoyl-sn-glycerol 3-phosphate + H2O => 2-dodecanoyl-sn-glycerol 3-phosphate + Dodecanoate (n-C12:0)  (periplasm)
   Genes: pldA [b3821]

154. Phospholipase A2 (phosphatidate, n-C12:0) (periplasm), EC 3.1.1.4
   1,2-didodecanoyl-sn-glycerol 3-phosphate + H2O => H+ + 1-dodecanoyl-sn-glycerol 3-phosphate + Dodecanoate (n-C12:0)  (periplasm)
   Genes: pldA [b3821]

155. Lysophospholipase L1 (2-acylglycerophosphotidate, n-C12:0) (periplasm), EC 3.1.1.5
   H2O + 1-dodecanoyl-sn-glycerol 3-phosphate => H+ + Glycerol 3-phosphate + Dodecanoate (n-C12:0)  (periplasm)
   Genes: tesA [b0494]

156. Phosphatidate phosphatase (periplasmic, n-C12:0)
   1,2-didodecanoyl-sn-glycerol 3-phosphate + H2O => 1,2-Diacyl-sn-glycerol (didodecanoyl, n-C12:0) + Phosphate  (periplasm)
   Genes: pgpB [b1278]

157. Phospholipase A2 (phosphatidylglycerol, n-C12:0) (periplasm)
   Phosphatidylglycerol (didodecanoyl, n-C12:0) + H2O => 1-Acyl-sn-glycero-3-phosphoglycerol (n-C12:0) + H+ + Dodecanoate (n-C12:0)  (periplasm)
   Genes: pldA [b3821]

158. Lysophospholipase L1 (2-acylglycerophosphoglycerol, n-C12:0) (periplasm)
   1-Acyl-sn-glycero-3-phosphoglycerol (n-C12:0) + H2O => H+ + Glycerophosphoglycerol + Dodecanoate (n-C12:0)  (periplasm)
   Genes: tesA [b0494]

159. Phospholipase A1 (phosphatidylglycerol, n-C12:0) (periplasm)
   Phosphatidylglycerol (didodecanoyl, n-C12:0) + H2O => H+ + 2-Acyl-sn-glycero-3-phosphoglycerol (n-C12:0) + Dodecanoate (n-C12:0)  (periplasm)
   Genes: pldA [b3821]

160. Cardiolipin synthase (periplasmic, n-C16:1)
   2 Phosphatidylglycerol (dihexadec-9-enoyl, n-C16:1) <=> Glycerol + Cardiolipin (tetrahexadec-9-enoyl, n-C16:1)  (periplasm)
   Genes: clsA [b1249] or clsB [b0789]

161. Cardiolipin hydrolase (periplasm, n-C16:1)
   Cardiolipin (tetrahexadec-9-enoyl, n-C16:1) + H2O => H+ + 1,2-dihexadec-9-enoyl-sn-glycerol 3-phosphate + Phosphatidylglycerol (dihexadec-9-enoyl, n-C16:1)  (periplasm)

162. Phospholipase A1 (phosphatidate, n-C16:1) (periplasm)
   H2O + 1,2-dihexadec-9-enoyl-sn-glycerol 3-phosphate => 2-hexadec-9-enoyl-sn-glycerol 3-phosphate + Hexadecenoate (n-C16:1)  (periplasm)
   Genes: pldA [b3821]

163. Phospholipase A2 (phosphatidate, n-C16:1) (periplasm)
   H2O + 1,2-dihexadec-9-enoyl-sn-glycerol 3-phosphate => 1-hexadec-9-enoyl-sn-glycerol 3-phosphate + H+ + Hexadecenoate (n-C16:1)  (periplasm)
   Genes: pldA [b3821]

164. Lysophospholipase L1 (2-acylglycerophosphotidate, n-C16:1) (periplasm)
   1-hexadec-9-enoyl-sn-glycerol 3-phosphate + H2O => H+ + Glycerol 3-phosphate + Hexadecenoate (n-C16:1)  (periplasm)
   Genes: tesA [b0494]

165. Phosphatidate phosphatase (periplasmic, n-C16:1)
   H2O + 1,2-dihexadec-9-enoyl-sn-glycerol 3-phosphate => Phosphate + 1,2-Diacyl-sn-glycerol (dihexadec-9-enoyl, n-C16:1)  (periplasm)
   Genes: pgpB [b1278]

166. Phospholipase A1 (phosphatidylglycerol, n-C16:1) (periplasm)
   H2O + Phosphatidylglycerol (dihexadec-9-enoyl, n-C16:1) => H+ + 2-Acyl-sn-glycero-3-phosphoglycerol (n-C16:1) + Hexadecenoate (n-C16:1)  (periplasm)
   Genes: pldA [b3821]

167. Phospholipase A2 (phosphatidylglycerol, n-C16:1) (periplasm)
   H2O + Phosphatidylglycerol (dihexadec-9-enoyl, n-C16:1) => H+ + 1-Acyl-sn-glycero-3-phosphoglycerol (n-C16:1) + Hexadecenoate (n-C16:1)  (periplasm)
   Genes: pldA [b3821]

168. Lysophospholipase L1 (2-acylglycerophosphoglycerol, n-C16:1) (periplasm)
   H2O + 1-Acyl-sn-glycero-3-phosphoglycerol (n-C16:1) => H+ + Glycerophosphoglycerol + Hexadecenoate (n-C16:1)  (periplasm)
   Genes: tesA [b0494]

169. Cardiolipin synthase (periplasmic, n-C16:0)
   2 Phosphatidylglycerol (dihexadecanoyl, n-C16:0) <=> Cardiolipin (tetrahexadecanoyl, n-C16:0) + Glycerol  (periplasm)
   Genes: clsB [b0789] or clsA [b1249]

170. Cardiolipin hydrolase (periplasm, n-C16:0)
   Cardiolipin (tetrahexadecanoyl, n-C16:0) + H2O => H+ + 1,2-dihexadecanoyl-sn-glycerol 3-phosphate + Phosphatidylglycerol (dihexadecanoyl, n-C16:0)  (periplasm)

171. Phospholipase A1 (phosphatidate, n-C16:0) (periplasm), EC 3.1.1.32
   H2O + 1,2-dihexadecanoyl-sn-glycerol 3-phosphate => Hexadecanoate (n-C16:0) + 2-hexadecanoyl-sn-glycerol 3-phosphate  (periplasm)
   Genes: pldA [b3821]

172. Phospholipase A2 (phosphatidate, n-C16:0) (periplasm), EC 3.1.1.4
   H2O + 1,2-dihexadecanoyl-sn-glycerol 3-phosphate => 1-hexadecanoyl-sn-glycerol 3-phosphate + H+ + Hexadecanoate (n-C16:0)  (periplasm)
   Genes: pldA [b3821]

173. Lysophospholipase L1 (2-acylglycerophosphotidate, n-C16:0) (periplasm), EC 3.1.1.5
   1-hexadecanoyl-sn-glycerol 3-phosphate + H2O => H+ + Glycerol 3-phosphate + Hexadecanoate (n-C16:0)  (periplasm)
   Genes: tesA [b0494]

174. Phosphatidate phosphatase (periplasmic, n-C16:0), EC 3.1.3.4
   H2O + 1,2-dihexadecanoyl-sn-glycerol 3-phosphate => Phosphate + 1,2-Diacyl-sn-glycerol (dihexadecanoyl, n-C16:0)  (periplasm)
   Genes: pgpB [b1278]

175. Phospholipase A1 (phosphatidylglycerol, n-C16:0) (periplasm)
   H2O + Phosphatidylglycerol (dihexadecanoyl, n-C16:0) => H+ + Hexadecanoate (n-C16:0) + 2-Acyl-sn-glycero-3-phosphoglycerol (n-C16:0)  (periplasm)
   Genes: pldA [b3821]

176. Phospholipase A2 (phosphatidylglycerol, n-C16:0) (periplasm)
   H2O + Phosphatidylglycerol (dihexadecanoyl, n-C16:0) => H+ + Hexadecanoate (n-C16:0) + 1-Acyl-sn-glycero-3-phosphoglycerol (n-C16:0)  (periplasm)
   Genes: pldA [b3821]

177. Lysophospholipase L1 (2-acylglycerophosphoglycerol, n-C16:0) (periplasm)
   H2O + 1-Acyl-sn-glycero-3-phosphoglycerol (n-C16:0) => H+ + Hexadecanoate (n-C16:0) + Glycerophosphoglycerol  (periplasm)
   Genes: tesA [b0494]

178. Cardiolipin synthase (periplasmic, n-C18:1)
   2 Phosphatidylglycerol (dioctadec-11-enoyl, n-C18:1) <=> Glycerol + Cardiolipin (tetraoctadec-11-enoyl, n-C18:1)  (periplasm)
   Genes: clsB [b0789] or clsA [b1249]

179. Cardiolipin hydrolase (periplasm, n-C18:1)
   H2O + Cardiolipin (tetraoctadec-11-enoyl, n-C18:1) => H+ + Phosphatidylglycerol (dioctadec-11-enoyl, n-C18:1) + 1,2-dioctadec-11-enoyl-sn-glycerol 3-phosphate  (periplasm)

180. Phospholipase A1 (phosphatidate, n-C18:1) (periplasm)
   1,2-dioctadec-11-enoyl-sn-glycerol 3-phosphate + H2O => Octadecenoate (n-C18:1) + 2-octadec-11-enoyl-sn-glycerol 3-phosphate  (periplasm)
   Genes: pldA [b3821]

181. Phosphatidate phosphatase (periplasmic, n-C18:1)
   1,2-dioctadec-11-enoyl-sn-glycerol 3-phosphate + H2O => Phosphate + 1,2-Diacyl-sn-glycerol (dioctadec-11-enoyl, n-C18:1)  (periplasm)
   Genes: pgpB [b1278]

182. Phospholipase A2 (phosphatidate, n-C18:1) (periplasm)
   1,2-dioctadec-11-enoyl-sn-glycerol 3-phosphate + H2O => H+ + Octadecenoate (n-C18:1) + 1-octadec-11-enoyl-sn-glycerol 3-phosphate  (periplasm)
   Genes: pldA [b3821]

183. Lysophospholipase L1 (2-acylglycerophosphotidate, n-C18:1) (periplasm)
   1-octadec-11-enoyl-sn-glycerol 3-phosphate + H2O => H+ + Glycerol 3-phosphate + Octadecenoate (n-C18:1)  (periplasm)
   Genes: tesA [b0494]

184. Phospholipase A2 (phosphatidylglycerol, n-C18:1) (periplasm)
   Phosphatidylglycerol (dioctadec-11-enoyl, n-C18:1) + H2O => H+ + Octadecenoate (n-C18:1) + 1-Acyl-sn-glycero-3-phosphoglycerol (n-C18:1)  (periplasm)
   Genes: pldA [b3821]

185. Lysophospholipase L1 (2-acylglycerophosphoglycerol, n-C18:1) (periplasm)
   H2O + 1-Acyl-sn-glycero-3-phosphoglycerol (n-C18:1) => H+ + Octadecenoate (n-C18:1) + Glycerophosphoglycerol  (periplasm)
   Genes: tesA [b0494]

186. Phospholipase A1 (phosphatidylglycerol, n-C18:1) (periplasm)
   Phosphatidylglycerol (dioctadec-11-enoyl, n-C18:1) + H2O => H+ + 2-Acyl-sn-glycero-3-phosphoglycerol (n-C18:1) + Octadecenoate (n-C18:1)  (periplasm)
   Genes: pldA [b3821]

187. Cardiolipin synthase (periplasmic, n-C18:0)
   2 Phosphatidylglycerol (dioctadecanoyl, n-C18:0) <=> Glycerol + Cardiolipin (tetraoctadecanoyl, n-C18:0)  (periplasm)
   Genes: clsB [b0789] or clsA [b1249]

188. Cardiolipin hydrolase (periplasm, n-C18:0)
   H2O + Cardiolipin (tetraoctadecanoyl, n-C18:0) => H+ + Phosphatidylglycerol (dioctadecanoyl, n-C18:0) + 1,2-dioctadecanoyl-sn-glycerol 3-phosphate  (periplasm)

189. Phosphatidate phosphatase (periplasmic, n-C18:0)
   1,2-dioctadecanoyl-sn-glycerol 3-phosphate + H2O => 1,2-Diacyl-sn-glycerol (dioctadecanoyl, n-C18:0) + Phosphate  (periplasm)
   Genes: pgpB [b1278]

190. Phospholipase A2 (phosphatidate, n-C18:0) (periplasm), EC 3.1.1.4
   1,2-dioctadecanoyl-sn-glycerol 3-phosphate + H2O => H+ + Octadecanoate (n-C18:0) + 1-octadecanoyl-sn-glycerol 3-phosphate  (periplasm)
   Genes: pldA [b3821]

191. Lysophospholipase L1 (2-acylglycerophosphotidate, n-C18:0) (periplasm), EC 3.1.1.5
   H2O + 1-octadecanoyl-sn-glycerol 3-phosphate => H+ + Octadecanoate (n-C18:0) + Glycerol 3-phosphate  (periplasm)
   Genes: tesA [b0494]

192. Phospholipase A1 (phosphatidate, n-C18:0) (periplasm), EC 3.1.1.32
   1,2-dioctadecanoyl-sn-glycerol 3-phosphate + H2O => Octadecanoate (n-C18:0) + 2-octadecanoyl-sn-glycerol 3-phosphate  (periplasm)
   Genes: pldA [b3821]

193. Phospholipase A2 (phosphatidylglycerol, n-C18:0) (periplasm)
   Phosphatidylglycerol (dioctadecanoyl, n-C18:0) + H2O => H+ + Octadecanoate (n-C18:0) + 1-Acyl-sn-glycero-3-phosphoglycerol (n-C18:0)  (periplasm)
   Genes: pldA [b3821]

194. Lysophospholipase L1 (2-acylglycerophosphoglycerol, n-C18:0) (periplasm)
   H2O + 1-Acyl-sn-glycero-3-phosphoglycerol (n-C18:0) => H+ + Octadecanoate (n-C18:0) + Glycerophosphoglycerol  (periplasm)
   Genes: tesA [b0494]

195. Phospholipase A1 (phosphatidylglycerol, n-C18:0) (periplasm)
   Phosphatidylglycerol (dioctadecanoyl, n-C18:0) + H2O => H+ + Octadecanoate (n-C18:0) + 2-Acyl-sn-glycero-3-phosphoglycerol (n-C18:0)  (periplasm)
   Genes: pldA [b3821]

196. Cardiolipin synthase (periplasmic, n-C14:0)
   2 Phosphatidylglycerol (ditetradecanoyl, n-C14:0) <=> Glycerol + Cardiolipin (tetratetradecanoyl, n-C14:0)  (periplasm)
   Genes: clsA [b1249] or clsB [b0789]

197. Cardiolipin hydrolase (periplasm, n-C14:0)
   Cardiolipin (tetratetradecanoyl, n-C14:0) + H2O => H+ + Phosphatidylglycerol (ditetradecanoyl, n-C14:0) + 1,2-ditetradecanoyl-sn-glycerol 3-phosphate  (periplasm)

198. Phospholipase A2 (phosphatidate, n-C14:0) (periplasm), EC 3.1.1.4
   H2O + 1,2-ditetradecanoyl-sn-glycerol 3-phosphate => H+ + Tetradecanoate (n-C14:0) + 1-tetradecanoyl-sn-glycerol 3-phosphate  (periplasm)
   Genes: pldA [b3821]

199. Lysophospholipase L1 (2-acylglycerophosphotidate, n-C14:0) (periplasm), EC 3.1.1.5
   H2O + 1-tetradecanoyl-sn-glycerol 3-phosphate => H+ + Tetradecanoate (n-C14:0) + Glycerol 3-phosphate  (periplasm)
   Genes: tesA [b0494]

200. Phospholipase A1 (phosphatidate, n-C14:0) (periplasm), EC 3.1.1.32
   H2O + 1,2-ditetradecanoyl-sn-glycerol 3-phosphate => Tetradecanoate (n-C14:0) + 2-tetradecanoyl-sn-glycerol 3-phosphate  (periplasm)
   Genes: pldA [b3821]

201. Phosphatidate phosphatase (periplasmic, n-C14:0)
   H2O + 1,2-ditetradecanoyl-sn-glycerol 3-phosphate => 1,2-Diacyl-sn-glycerol (ditetradecanoyl, n-C14:0) + Phosphate  (periplasm)
   Genes: pgpB [b1278]

202. Phospholipase A2 (phosphatidylglycerol, n-C14:0) (periplasm)
   H2O + Phosphatidylglycerol (ditetradecanoyl, n-C14:0) => H+ + Tetradecanoate (n-C14:0) + 1-Acyl-sn-glycero-3-phosphoglycerol (n-C14:0)  (periplasm)
   Genes: pldA [b3821]

203. Lysophospholipase L1 (2-acylglycerophosphoglycerol, n-C14:0) (periplasm)
   1-Acyl-sn-glycero-3-phosphoglycerol (n-C14:0) + H2O => H+ + Tetradecanoate (n-C14:0) + Glycerophosphoglycerol  (periplasm)
   Genes: tesA [b0494]

204. Phospholipase A1 (phosphatidylglycerol, n-C14:0) (periplasm)
   H2O + Phosphatidylglycerol (ditetradecanoyl, n-C14:0) => H+ + Tetradecanoate (n-C14:0) + 2-Acyl-sn-glycero-3-phosphoglycerol (n-C14:0)  (periplasm)
   Genes: pldA [b3821]

205. Acyl-(acyl carrier protein):phosphate acyltransferase (C12:0)
   Phosphate + Dodecanoyl-ACP (n-C12:0ACP) => Dodecanoly-phosphate (n-C12:0) + Acyl carrier protein  (cytosol)
   Genes: acpP [b1094] and plsX [b1090]

206. Acylphosphatase (C12:0)
   Dodecanoly-phosphate (n-C12:0) => Phosphate + Dodecanoate (n-C12:0)  (cytosol)
   Genes: yccX [b0968]

207. Phospholipase A1 (phosphatidylethanolamine, n-C14:1) (periplasm)
   H2O + Phosphatidylethanolamine (ditetradec-7-enoyl, n-C14:1) => 2-Acyl-sn-glycero-3-phosphoethanolamine (n-C14:1) + H+ + Tetradecenoate (n-C14:1)  (periplasm)
   Genes: pldA [b3821]

208. Lysophospholipase L2 (2-acylglycerophosphoglycerol, n-C18:1)
   2-Acyl-sn-glycero-3-phosphoglycerol (n-C18:1) => Glycerophosphoglycerol + Octadecenoate (n-C18:1)  (cytosol)
   Genes: pldB [b3825]

209. Lysophospholipase L2 (2-acylglycerophosphoglycerol, n-C18:0)
   2-Acyl-sn-glycero-3-phosphoglycerol (n-C18:0) => Glycerophosphoglycerol + Octadecanoate (n-C18:0)  (cytosol)
   Genes: pldB [b3825]

210. Phospholipase A1 (phosphatidylethanolamine, n-C14:0) (periplasm)
   Phosphatidylethanolamine (ditetradecanoyl, n-C14:0) + H2O => H+ + 2-Acyl-sn-glycero-3-phosphoethanolamine (n-C14:0) + Tetradecanoate (n-C14:0)  (periplasm)
   Genes: pldA [b3821]

211. Lysophospholipase L2 (2-acylglycerophosphoethanolamine, n-C14:1)
   2-Acyl-sn-glycero-3-phosphoethanolamine (n-C14:1) => Sn-Glycero-3-phosphoethanolamine + Tetradecenoate (n-C14:1)  (cytosol)
   Genes: pldB [b3825]

212. Phosphatidylglycerol phosphate phosphatase (periplasm, n-C16:1), EC 3.1.3.27
   Phosphatidylglycerophosphate (dihexadec-9-enoyl, n-C16:1) + H2O => Phosphate + Phosphatidylglycerol (dihexadec-9-enoyl, n-C16:1)  (periplasm)
   Genes: pgpA [b0418] or pgpB [b1278]

213. Lysophospholipase L2 (2-acylglycerophosphotidate, n-C18:1)
   2-octadec-11-enoyl-sn-glycerol 3-phosphate => Glycerol 3-phosphate + Octadecenoate (n-C18:1)  (cytosol)
   Genes: pldB [b3825]

214. Lysophospholipase L2 (2-acylglycerophosphotidate, n-C14:0), EC 3.1.1.5
   2-tetradecanoyl-sn-glycerol 3-phosphate => Glycerol 3-phosphate + Tetradecanoate (n-C14:0)  (cytosol)
   Genes: pldB [b3825]

215. Phospholipase A2 (phosphatidylethanolamine, n-C14:1) (periplasm)
   H2O + Phosphatidylethanolamine (ditetradec-7-enoyl, n-C14:1) => H+ + 1-Acyl-sn-glycero-3-phosphoethanolamine (n-C14:1) + Tetradecenoate (n-C14:1)  (periplasm)
   Genes: pldA [b3821]

216. Lysophospholipase L1 (2-acylglycerophosphoethanolamine, n-C14:1) (periplasm)
   1-Acyl-sn-glycero-3-phosphoethanolamine (n-C14:1) + H2O => H+ + Sn-Glycero-3-phosphoethanolamine + Tetradecenoate (n-C14:1)  (periplasm)
   Genes: tesA [b0494]

217. Lysophospholipase L2 (2-acylglycerophosphoglycerol, n-C16:0)
   2-Acyl-sn-glycero-3-phosphoglycerol (n-C16:0) => Hexadecanoate (n-C16:0) + Glycerophosphoglycerol  (cytosol)
   Genes: pldB [b3825]

218. 2-acyl-glycerophospho-ethanolamine acyltransferase (n-C16:0), EC 2.3.1.40
   2-Acyl-sn-glycero-3-phosphoethanolamine (n-C16:0) + Hexadecanoate (n-C16:0) + ATP => Diphosphate + Phosphatidylethanolamine (dihexadecanoyl, n-C16:0) + AMP  (cytosol)
   Genes: aas [b2836]

219. 2-acyl-glycerophospho-glycerol acyltransferase (n-C16:0)
   Hexadecanoate (n-C16:0) + ATP + 2-Acyl-sn-glycero-3-phosphoglycerol (n-C16:0) => Diphosphate + Phosphatidylglycerol (dihexadecanoyl, n-C16:0) + AMP  (cytosol)
   Genes: aas [b2836]

220. Phosphatidylglycerol phosphate phosphatase (periplasm, n-C18:0), EC 3.1.3.27
   H2O + Phosphatidylglycerophosphate (dioctadecanoyl, n-C18:0) => Phosphatidylglycerol (dioctadecanoyl, n-C18:0) + Phosphate  (periplasm)
   Genes: pgpA [b0418] or pgpB [b1278]

221. Glycerophosphodiester phosphodiesterase (Glycerophosphoinositol), EC 3.1.4.44
   H2O + Sn-Glycero-3-phospho-1-inositol => H+ + Myo-Inositol + Glycerol 3-phosphate  (periplasm)
   Genes: glpQ [b2239]

222. Glycerophosphodiester phosphodiesterase (Glycerophosphocholine), EC 3.1.4.2, 3.1.4.46
   Sn-Glycero-3-phosphocholine + H2O => H+ + Glycerol 3-phosphate + Choline  (periplasm)
   Genes: glpQ [b2239]

223. Acyl-(acyl carrier protein):phosphate acyltransferase (C14:0)
   Phosphate + Myristoyl-ACP (n-C14:0ACP) => Tetradecanoyl-phosphate (n-C14:0) + Acyl carrier protein  (cytosol)
   Genes: acpP [b1094] and plsX [b1090]

224. Acylphosphatase (C14:0)
   Tetradecanoyl-phosphate (n-C14:0) => Tetradecanoate (n-C14:0) + Phosphate  (cytosol)
   Genes: yccX [b0968]

225. Acyl-(acyl carrier protein):phosphate acyltransferase (C14:1)
   Cis-tetradec-7-enoyl-[acyl-carrier protein] (n-C14:1) + Phosphate => Tetradecanoyl-phosphate (n-C14:1) + Acyl carrier protein  (cytosol)
   Genes: acpP [b1094] and plsX [b1090]

226. Acylphosphatase (C14:1)
   Tetradecanoyl-phosphate (n-C14:1) => Phosphate + Tetradecenoate (n-C14:1)  (cytosol)
   Genes: yccX [b0968]

227. Phosphatidylglycerol phosphate phosphatase (periplasm, n-C18:1), EC 3.1.3.27
   H2O + Phosphatidylglycerophosphate (dioctadec-11-enoyl, n-C18:1) => Phosphatidylglycerol (dioctadec-11-enoyl, n-C18:1) + Phosphate  (periplasm)
   Genes: pgpA [b0418] or pgpB [b1278]

228. Aldose reductase (acetol)
   Nicotinamide adenine dinucleotide - reduced + Acetol => (R)-Propane-1,2-diol + Nicotinamide adenine dinucleotide  (cytosol)
   Genes: gldA [b3945]

229. Phospholipase A2 (phosphatidylethanolamine, n-C18:0) (periplasm)
   H2O + Phosphatidylethanolamine (dioctadecanoyl, n-C18:0) => H+ + Octadecanoate (n-C18:0) + 1-Acyl-sn-glycero-3-phosphoethanolamine (n-C18:0)  (periplasm)
   Genes: pldA [b3821]

230. Lysophospholipase L1 (2-acylglycerophosphoethanolamine, n-C18:0) (periplasm)
   H2O + 1-Acyl-sn-glycero-3-phosphoethanolamine (n-C18:0) => H+ + Sn-Glycero-3-phosphoethanolamine + Octadecanoate (n-C18:0)  (periplasm)
   Genes: tesA [b0494]

231. Phosphatidylglycerol phosphate phosphatase (periplasm, n-C14:0), EC 3.1.3.27
   H2O + Phosphatidylglycerophosphate (didodecanoyl, n-C12:0) => Phosphatidylglycerol (didodecanoyl, n-C12:0) + Phosphate  (periplasm)
   Genes: pgpA [b0418] or pgpB [b1278]

232. Lysophospholipase L2 (2-acylglycerophosphoethanolamine, n-C16:1)
   2-Acyl-sn-glycero-3-phosphoethanolamine (n-C16:1) => Hexadecenoate (n-C16:1) + Sn-Glycero-3-phosphoethanolamine  (cytosol)
   Genes: pldB [b3825]

233. 2-acyl-glycerophospho-ethanolamine acyltransferase (n-C16:1)
   2-Acyl-sn-glycero-3-phosphoethanolamine (n-C16:1) + Hexadecenoate (n-C16:1) + ATP => Diphosphate + Phosphatidylethanolamine (dihexadec-9enoyl, n-C16:1) + AMP  (cytosol)
   Genes: aas [b2836]

234. 2-acyl-glycerophospho-glycerol acyltransferase (n-C16:1)
   Hexadecenoate (n-C16:1) + 2-Acyl-sn-glycero-3-phosphoglycerol (n-C16:1) + ATP => Diphosphate + Phosphatidylglycerol (dihexadec-9-enoyl, n-C16:1) + AMP  (cytosol)
   Genes: aas [b2836]

235. Phosphatidylglycerol phosphate phosphatase (periplasm, n-C14:0)
   Phosphatidylglycerophosphate (ditetradecanoyl, n-C14:0) + H2O => Phosphate + Phosphatidylglycerol (ditetradecanoyl, n-C14:0)  (periplasm)
   Genes: pgpA [b0418] or pgpB [b1278]

236. Lysophospholipase L2 (2-acylglycerophosphotidate, n-C16:1)
   2-hexadec-9-enoyl-sn-glycerol 3-phosphate => Glycerol 3-phosphate + Hexadecenoate (n-C16:1)  (cytosol)
   Genes: pldB [b3825]

237. Lysophospholipase L2 (2-acylglycerophosphotidate, n-C16:0), EC 3.1.1.5
   2-hexadecanoyl-sn-glycerol 3-phosphate => Glycerol 3-phosphate + Hexadecanoate (n-C16:0)  (cytosol)
   Genes: pldB [b3825]

238. Lysophospholipase L2 (2-acylglycerophosphoethanolamine, n-C16:0), EC 3.1.1.5
   2-Acyl-sn-glycero-3-phosphoethanolamine (n-C16:0) => Hexadecanoate (n-C16:0) + Sn-Glycero-3-phosphoethanolamine  (cytosol)
   Genes: pldB [b3825]

239. Lysophospholipase L2 (2-acylglycerophosphoglycerol, n-C16:1)
   2-Acyl-sn-glycero-3-phosphoglycerol (n-C16:1) => Glycerophosphoglycerol + Hexadecenoate (n-C16:1)  (cytosol)
   Genes: pldB [b3825]

240. Phosphatidylglycerol phosphate phosphatase (periplasm, n-C16:0), EC 3.1.3.27
   H2O + Phosphatidylglycerophosphate (dihexadecanoyl, n-C16:0) => Phosphate + Phosphatidylglycerol (dihexadecanoyl, n-C16:0)  (periplasm)
   Genes: pgpA [b0418] or pgpB [b1278]

241. Phospholipase A1 (phosphatidylethanolamine, n-C12:0) (periplasm)
   H2O + Phosphatidylethanolamine (didodecanoyl, n-C12:0) => H+ + Dodecanoate (n-C12:0) + 2-Acyl-sn-glycero-3-phosphoethanolamine (n-C12:0)  (periplasm)
   Genes: pldA [b3821]

242. Lysophospholipase L2 (2-acylglycerophosphoglycerol, n-C14:0)
   2-Acyl-sn-glycero-3-phosphoglycerol (n-C14:0) => Glycerophosphoglycerol + Tetradecanoate (n-C14:0)  (cytosol)
   Genes: pldB [b3825]

243. Acyl-(acyl carrier protein):phosphate acyltransferase (C16:0)
   Phosphate + Palmitoyl-ACP (n-C16:0ACP) => Hexadecanoyl-phosphate (n-C16:0) + Acyl carrier protein  (cytosol)
   Genes: acpP [b1094] and plsX [b1090]

244. Acylphosphatase (C16:0)
   Hexadecanoyl-phosphate (n-C16:0) => Phosphate + Hexadecanoate (n-C16:0)  (cytosol)
   Genes: yccX [b0968]

245. Acyl-(acyl carrier protein):phosphate acyltransferase (C16:1)
   Phosphate + Cis-hexadec-9-enoyl-[acyl-carrier protein] (n-C16:1) => Hexadecanoyl-phosphate (n-C16:1) + Acyl carrier protein  (cytosol)
   Genes: acpP [b1094] and plsX [b1090]

246. Acylphosphatase (C16:1)
   Hexadecanoyl-phosphate (n-C16:1) => Phosphate + Hexadecenoate (n-C16:1)  (cytosol)
   Genes: yccX [b0968]